ectoine biosynthesis in an organism or community that the file does not name
Subsystem of GCA_013304445.1 (dienerlab/2026_strain_course), a genome-scale metabolic model of an organism or community that the file does not name. It holds 3 reactions and 4 genes.

1. ATP:L-aspartate 4-phosphotransferase (rxn00337_c0), EC 2.7.2.4
   ATP + L-Aspartate <-> ADP + 4-Phospho-L-aspartate  (cytosol)
   Genes: JAAITA010000012_1_52 or JAAITA010000027_1_17

2. L-Aspartate-4-semialdehyde:NADP+ oxidoreductase (phosphorylating) (rxn01643_c0), EC 1.2.1.11
   Phosphate + NADP + L-Aspartate4-semialdehyde <-> H+ + NADPH + 4-Phospho-L-aspartate  (cytosol)
   Genes: JAAITA010000012_1_87

3. L-2,4-diaminobutyrate:2-oxoglutarate 4-aminotransferase (rxn04786_c0), EC 2.6.1.76
   L-Glutamate + L-Aspartate4-semialdehyde <-> 2-Oxoglutarate + L-2,4-Diaminobutyrate  (cytosol)
   Genes: JAAITA010000003_1_11

Genes: JAAITA010000012_1_52, JAAITA010000027_1_17, JAAITA010000012_1_87, JAAITA010000003_1_11